One subsystem of Path2Models BMID000000140993, a genome-scale metabolic model of Planctomyces brasiliensis (strain ATCC 49424 / DSM 5305 / JCM 21570 / NBRC 103401 / IFAM 1448): 3 reactions and 3 genes.
The model assigns no subsystems; reactions are grouped by the KEGG pathway of their KEGG reaction, so a group may be only a fragment of its pathway. Arrows are two-way because the pipeline did not curate directions.

- 3-methyl-2-oxobutanoate + L-glutamate <-> L-valine zwitterion + 2-oxoglutarate in the intracellular. L-Valine:2-oxoglutarate aminotransferase (EC 2.6.1.42, 2.6.1.6), encoded by Plabr_2136 or Plabr_3516 or MetaCyc_GH5Q_2167_MONOMER. KEGG R01214.
- 2-oxoglutarate + L-isoleucine zwitterion <-> (S)-3-methyl-2-oxovalerate + L-glutamate in the intracellular. L-Isoleucine:2-oxoglutarate aminotransferase (EC 2.6.1.42, 2.6.1.67), encoded by Plabr_2136 or Plabr_3516 or MetaCyc_GH5Q_2167_MONOMER. KEGG R02199.
- 4-methyl-2-oxopentanoate + L-glutamate <-> L-leucine zwitterion + 2-oxoglutarate in the intracellular. L-Leucine:2-oxoglutarate aminotransferase (EC 2.6.1.42, 2.6.1.6, 2.6.1.67), encoded by Plabr_2136 or Plabr_3516 or MetaCyc_GH5Q_2167_MONOMER. KEGG R01090.

Genes: Plabr_2136, Plabr_3516, MetaCyc_GH5Q_2167_MONOMER

Subsystem: Glucosinolate biosynthesis